# Vancomycin resistance - Bifidobacterium animalis subsp. lactis ATCC 27673
KEGG pathway banl01502
Organism: Bifidobacterium animalis subsp. lactis ATCC 27673 (Prokaryotes > Bacteria > Actinomycetota > Bifidobacterium)
Derived from the reference map by orthology, which does not show that the pathway is active here.
Class: Human Diseases > Drug resistance: antimicrobial

Genes
* ddl (BLAC_01265): D-alanyl-alanine synthetase A [K01921; EC 6.3.2.4]
* BLAC_02960: alanine racemase [K01775; EC 5.1.1.1]
* BLAC_06060: UDP-N-acetylmuramoyl-tripeptide--D-alanyl-D-alanine ligase [K01929; EC 6.3.2.10]
* mraY (BLAC_06055): phospho-N-acetylmuramoyl-pentapeptide-transferase [K01000; EC 2.7.8.13]
* murG (BLAC_06040): undecaprenyldiphospho-muramoylpentapeptide beta-N-acetylglucosaminyltransferase [K02563; EC 2.4.1.227]
